Reactions with no subsystem in an organism or community that the file does not name (part 6 of 8)
Subsystem of model_updatedBiggDatabase (BioSystemsUM/bit-analysis), a genome-scale metabolic model of an organism or community that the file does not name. It holds 1088 reactions and 515 genes.

642. 2dmmql8 c+h c+tmao c→2dmmq8 c+h2o c+tma c (TMAOR2__cytop)
   h c H+ + 2dmmql8 c 2-Demethylmenaquinol 8 + tmao c Trimethylamine N-oxide => tma c Trimethylamine + 2dmmq8 c 2-Demethylmenaquinone 8 + h2o c H2O H2O  (cytosol)

643. h c+pphn c→co2 c+h2o c+phpyr c (PPNDH__cytop), EC 4.2.1.91, 4.2.1.51
   h c H+ + pphn c Prephenate => phpyr c Phenylpyruvate + co2 c CO2 CO2 + h2o c H2O H2O  (cytosol)
   Genes: NP_218355

644. cpppg3 c+2.0h c+o2 c→2.0co2 c+2.0h2o c+pppg9 c (CPPPGO__cytop), EC 1.3.3.3
   2 h c H+ + cpppg3 c Coproporphyrinogen III + o2 c O2 O2 => 2 co2 c CO2 CO2 + 2 h2o c H2O H2O + pppg9 c Protoporphyrinogen IX  (cytosol)
   Genes: NP_216904

645. 1.5o2 c+pppg9 c→3.0h2o c+ppp9 c (PPPGO__cytop), EC 1.3.3.4
   1.5 o2 c O2 O2 + pppg9 c Protoporphyrinogen IX => ppp9 c Protoporphyrin + 3 h2o c H2O H2O  (cytosol)
   Genes: YP_177675

646. fe2 c+ppp9 c→h c+pheme c (FCLT_2__cytop), EC 4.99.1.1
   ppp9 c Protoporphyrin + fe2 c Fe2+ mitochondria => pheme c Protoheme C34H30FeN4O4 + h c H+  (cytosol)
   Genes: NP_216001

647. h c+nadph c+toct2eACP c→nadp c+ocACP c (EAR80y__cytop), EC 2.3.1.86
   h c H+ + nadph c Nicotinamide adenine dinucleotide phosphate - reduced + toct2eACP c Trans-Oct-2-enoyl-[acyl-carrier protein] => ocACP c Octanoyl-ACP (n-C8:0ACP) + nadp c Nicotinamide adenine dinucleotide phosphate  (cytosol)
   Genes: NP_215283 or NP_216000

648. frdp c+h2o c+pheme c→hemeO c+ppi c (HEMEOS__cytop)
   pheme c Protoheme C34H30FeN4O4 + frdp c Farnesyl diphosphate + h2o c H2O H2O => hemeO c Heme O C49H56FeN4O5 + ppi c Diphosphate  (cytosol)
   Genes: NP_215967

649. 2.0h2o c+pheme c→5.0h c+hemeD c (HEMEDS__cytop)
   pheme c Protoheme C34H30FeN4O4 + 2 h2o c H2O H2O => 5 h c H+ + hemeD_c_Heme D C34H30FeN4O6  (cytosol)

650. nad c+pmtcoa c→h c+hdd2coa c+nadh c (ACOAD7__cytop)
   nad c Nicotinamide adenine dinucleotide + pmtcoa c Palmitoyl-CoA (n-C16:0CoA) => h c H+ + nadh c Nicotinamide adenine dinucleotide - reduced + hdd2coa c Trans-Hexadec-2-enoyl-CoA  (cytosol)
   Genes: NP_215266 or NP_217655 or NP_215487 or NP_218021 or NP_218022 or NP_215862 or NP_216449 or NP_214914 or NP_215490 or NP_216195 or NP_217240 or NP_218060 or NP_218081 or NP_217305 or NP_217016 or NP_216450 or NP_218077 or NP_217791 or NP_218079

651. glc D c+nad c→h c+nadh c+g15lac c (G1Dx__cytop), EC 1.1.1.118, 1.1.1.121
   nad c Nicotinamide adenine dinucleotide + glc D c D-Glucose => h c H+ + nadh c Nicotinamide adenine dinucleotide - reduced + g15lac c D Glucono 1 5 lactone C6H10O6  (cytosol)
   Genes: NP_217373 or NP_215999 or NP_215442 or NP_218047 or NP_215201 or YP_177905 or NP_215283 or NP_216230 or NP_215660 or NP_214998 or NP_215866 or NP_216457 or NP_216444 or NP_217740 or NP_218065 or NP_218076 or NP_218066 or NP_214662 or NP_217266 or NP_216518

652. h2o c+2.0nad c+udpg c→3.0h c+2.0nadh c+udpglcur c (UDPGD__cytop), EC 1.1.1.22
   2 nad c Nicotinamide adenine dinucleotide + udpg c UDPglucose + h2o c H2O H2O => 3 h c H+ + 2 nadh c Nicotinamide adenine dinucleotide - reduced + udpglcur c UDP-D-glucuronate  (cytosol)
   Genes: NP_214836

653. 3hhdcoa c+nad c→3ohdcoa c+h c+nadh c (HACD7i__cytop), EC 1.1.1.211, 1.1.1.35
   3hhdcoa c (S)-3-Hydroxyhexadecanoyl-CoA + nad c Nicotinamide adenine dinucleotide => h c H+ + nadh c Nicotinamide adenine dinucleotide - reduced + 3ohdcoa c 3-Oxohexadecanoyl-CoA  (cytosol)
   Genes: NP_215375

654. 3hhcoa c+nad c→3ohcoa c+h c+nadh c (HACD2i__cytop), EC 1.1.1.211, 1.1.1.35
   3hhcoa c (S)-3-Hydroxyhexanoyl-CoA + nad c Nicotinamide adenine dinucleotide => h c H+ + nadh c Nicotinamide adenine dinucleotide - reduced + 3ohcoa c 3-Oxohexanoyl-CoA  (cytosol)
   Genes: NP_215375

655. 3hddcoa c+nad c→3oddcoa c+h c+nadh c (HACD5i__cytop), EC 1.1.1.211, 1.1.1.35
   3hddcoa c (S)-3-Hydroxydodecanoyl-CoA + nad c Nicotinamide adenine dinucleotide => h c H+ + nadh c Nicotinamide adenine dinucleotide - reduced + 3oddcoa c 3-Oxododecanoyl-CoA  (cytosol)
   Genes: NP_215375

656. h2o c+2.0nad c+uacmam c→3.0h c+2.0nadh c+uacmamu c (UACMAMO__cytop), EC 1.1.1.336
   uacmam c UDP-N-acetyl-D-mannosamine + 2 nad c Nicotinamide adenine dinucleotide + h2o c H2O H2O => 3 h c H+ + 2 nadh c Nicotinamide adenine dinucleotide - reduced + uacmamu c UDP-N-acetyl-D-mannosaminouronate  (cytosol)
   Genes: NP_214836

657. 3hodcoa c+nad c→3ohodcoa c+h c+nadh c (HACD8i__cytop), EC 1.1.1.35
   nad c Nicotinamide adenine dinucleotide + 3hodcoa c (S)-3-Hydroxyoctadecanoyl-CoA => h c H+ + nadh c Nicotinamide adenine dinucleotide - reduced + 3ohodcoa c 3-Oxooctadecanoyl-CoA  (cytosol)
   Genes: NP_215375

658. 3c2hmp c+nad c→3c4mop c+h c+nadh c (IPMD__cytop), EC 1.1.1.85
   3c2hmp c 3-Carboxy-2-hydroxy-4-methylpentanoate + nad c Nicotinamide adenine dinucleotide => h c H+ + nadh c Nicotinamide adenine dinucleotide - reduced + 3c4mop c 3-Carboxy-4-methyl-2-oxopentanoate  (cytosol)
   Genes: NP_217511

659. h2o c+nad c+hxal c→2.0h c+hxa c+nadh c (ALDD6__cytop), EC 1.2.1.5, 1.2.1.3, 1.2.1.36, 1.2.1.48
   nad c Nicotinamide adenine dinucleotide + hxal c Hexanal C6H12O + h2o c H2O H2O => hxa c Hexanoate (n-C6:0) + 2 h c H+ + nadh c Nicotinamide adenine dinucleotide - reduced  (cytosol)
   Genes: NP_215267 or YP_177953 or NP_214972 or NP_215703 or NP_214737 or NP_215282 or NP_214748 or NP_214661 or NP_216247 or NP_217374

660. h2o c+nad c+ppal c→2.0h c+nadh c+ppa c (ALDD3__cytop)
   nad c Nicotinamide adenine dinucleotide + h2o c H2O H2O + ppal c Propanal => 2 h c H+ + nadh c Nicotinamide adenine dinucleotide - reduced + ppa c Propionate (n-C3:0)  (cytosol)
   Genes: NP_215267 or YP_177953 or NP_214972 or NP_215703 or NP_214737 or NP_215282 or NP_214748 or NP_214661 or NP_216247 or NP_217374

661. adp c+ppap c⇌atp c+ppa c (PPAKr__cytop), EC 2.7.2.15
   adp c ADP C10H12N5O10P2 + ppap c Propanoyl phosphate <=> ppa c Propionate (n-C3:0) + atp c ATP C10H12N5O13P3  (cytosol)
   Genes: NP_214923

662. h2o c+nad c→amp c+2.0h c+nmn c (NADDP__cytop), EC 3.6.1.9, 3.6.1.22
   nad c Nicotinamide adenine dinucleotide + h2o c H2O H2O => amp c AMP C10H12N5O7P + nmn c NMN C11H14N2O8P + 2 h c H+  (cytosol)
   Genes: NP_217715 or NP_217530

663. h2o c+nmn c→pi c+rnam c (NMNHYD__cytop), EC 3.1.3.5
   nmn c NMN C11H14N2O8P + h2o c H2O H2O => pi c Phosphate + rnam c N Ribosylnicotinamide C11H15N2O5  (cytosol)

664. adn c+pi c⇌ade c+r1p c (PUNP1__cytop), EC 2.4.2.1
   pi c Phosphate + adn c Adenosine <=> ade c Adenine + r1p c Alpha-D-Ribose 1-phosphate  (cytosol)
   Genes: NP_217824

665. r1p c⇌r5p c (PPM__cytop), EC 5.4.2.7, 5.4.2.2
   r1p c Alpha-D-Ribose 1-phosphate <=> r5p c Alpha-D-Ribose 5-phosphate  (cytosol)
   Genes: NP_217584

666. r5p c⇌ru5p D c (RPI__cytop), EC 5.3.1.6
   r5p c Alpha-D-Ribose 5-phosphate <=> ru5p D c D-Ribulose 5-phosphate  (cytosol)
   Genes: YP_177884

667. ru5p D c→db4p c+for c+h c (DB4PS__cytop), EC 4.1.99.12
   ru5p D c D-Ribulose 5-phosphate => for c Formate + h c H+ + db4p c 3,4-dihydroxy-2-butanone 4-phosphate  (cytosol)
   Genes: YP_177851 or NP_215931

668. ru5p D c⇌xu5p D c (RPE__cytop), EC 5.1.3.1
   ru5p D c D-Ribulose 5-phosphate <=> xu5p D c D-Xylulose 5-phosphate  (cytosol)
   Genes: NP_215924

669. ru5p L c⇌xu5p D c (RBP4E__cytop), EC 5.1.3.4
   ru5p L c L-Ribulose 5-phosphate <=> xu5p D c D-Xylulose 5-phosphate  (cytosol)
   Genes: NP_215241

670. csn c+r1p c⇌cytd c+pi c (PYNP1__cytop), EC 2.4.2.2
   csn c Cytosine + r1p c Alpha-D-Ribose 1-phosphate <=> pi c Phosphate + cytd c Cytidine  (cytosol)
   Genes: NP_217831

671. cytd c+h2o c→csn c+rib D c (CYTDH__cytop), EC 3.2.2.3, 3.2.2.8
   cytd c Cytidine + h2o c H2O H2O => rib D c D-Ribose + csn c Cytosine  (cytosol)
   Genes: NP_217910

672. pep c+skm5p c⇌3psme c+pi c (PSCVT__cytop), EC 2.5.1.19
   skm5p c Shikimate 5-phosphate + pep c Phosphoenolpyruvate <=> pi c Phosphate + 3psme c 5-O-(1-Carboxyvinyl)-3-phosphoshikimate  (cytosol)
   Genes: NP_217744

673. 3psme c→chor c+pi c (CHORS__cytop), EC 4.2.3.5
   3psme c 5-O-(1-Carboxyvinyl)-3-phosphoshikimate => pi c Phosphate + chor c Chorismate  (cytosol)
   Genes: NP_217056

674. chor c→4hbz c+pyr c (CHRPL__cytop), EC 4.1.3.40
   chor c Chorismate => 4hbz c 4-Hydroxybenzoate + pyr c Pyruvate  (cytosol)
   Genes: NP_216125

675. 4hbz c+octdp 5 c→ppi c+3ophb 5 c (HBZOPT6__cytop)
   octdp 5 c All-trans-Octaprenyl diphosphate (5 repeating units) + 4hbz c 4-Hydroxybenzoate => 3ophb 5 c 3 Hexaprenyl 4 hydroxybenzoate C37H53O3 + ppi c Diphosphate  (cytosol)
   Genes: NP_215602

676. chor c+gln L c→4adcho c+glu L c (ADCS__cytop), EC 2.6.1.85
   chor c Chorismate + gln L c L-Glutamine => 4adcho c 4-amino-4-deoxychorismate + glu L c L-Glutamate  (cytosol)

677. 4adcho c→4abz c+h c+pyr c (ADCL__cytop), EC 4.1.3.38
   4adcho c 4-amino-4-deoxychorismate => h c H+ + 4abz c 4-Aminobenzoate + pyr c Pyruvate  (cytosol)

678. 4abz c+2ahhmd c→dhpt c+ppi c (FOLD3__cytop), EC 2.5.1.15
   4abz c 4-Aminobenzoate + 2ahhmd c 2 Amino 4 hydroxy 6 hydroxymethyl 7 8 dihydropteridine diphosphate C7H8N5O8P2 => dhpt c Dihydropteroate + ppi c Diphosphate  (cytosol)
   Genes: NP_215723 or YP_177997

679. atp c+dhpt c+glu L c→adp c+dhf c+pi c (DHFS_1__cytop), EC 6.3.2.17, 6.3.2.12
   dhpt c Dihydropteroate + glu L c L-Glutamate + atp c ATP C10H12N5O13P3 => pi c Phosphate + adp c ADP C10H12N5O10P2 + dhf c 7,8-Dihydrofolate  (cytosol)

680. 4abz c+6hmhptpp c→dhpt c+ppi c (DHPS2__cytop), EC 2.5.1.15
   6hmhptpp c 6-hydroxymethyl-dihydropterin pyrophosphate + 4abz c 4-Aminobenzoate => dhpt c Dihydropteroate + ppi c Diphosphate  (cytosol)
   Genes: NP_215723 or YP_177997

681. atp c+glu L c+trnaglu c→amp c+glutrna c+ppi c (GLUTRS__cytop), EC 6.1.1.17, 6.1.1.24
   trnaglu c TRNA (Glu) + glu L c L-Glutamate + atp c ATP C10H12N5O13P3 => amp c AMP C10H12N5O7P + ppi c Diphosphate + glutrna c L-Glutamyl-tRNA(Glu)  (cytosol)
   Genes: YP_177915

682. akg c+tyr L c⇌34hpp c+glu L c (TYRTA__cytop), EC 2.6.1.57, 2.6.1.5, 2.6.1.1, 2.6.1.9
   akg c 2-Oxoglutarate + tyr L c L-Tyrosine <=> glu L c L-Glutamate + 34hpp c 3-(4-Hydroxyphenyl)pyruvate  (cytosol)
   Genes: NP_218082 or YP_177823 or NP_216118 or NP_215373 or NP_218289

683. 34hpp c+o2 c→co2 c+hgentis c (34HPPOR__cytop), EC 1.13.11.27
   34hpp c 3-(4-Hydroxyphenyl)pyruvate + o2 c O2 O2 => co2 c CO2 CO2 + hgentis c Homogentisate C8H7O4  (cytosol)

684. o2 c+hgentis c→h c+4mlacac c (HGNTOR__cytop), EC 1.13.11.5
   hgentis c Homogentisate C8H7O4 + o2 c O2 O2 => h c H+ + 4mlacac c 4 Maleylacetoacetate C8H6O6  (cytosol)

685. 4mlacac c→4fumacac c (MACACI__cytop), EC 5.2.1.2
   4mlacac c 4 Maleylacetoacetate C8H6O6 => 4fumacac c 4 Fumarylacetoacetate C8H6O6  (cytosol)

686. h2o c+4fumacac c→acac c+fum c+h c (FUMAC__cytop), EC 3.7.1.2
   4fumacac c 4 Fumarylacetoacetate C8H6O6 + h2o c H2O H2O => h c H+ + fum c Fumarate + acac c Acetoacetate  (cytosol)

687. asp L c+fum c→h c+iasp c+succ c (ASPO5__cytop)
   fum c Fumarate + asp L c L-Aspartate => h c H+ + succ c Succinate + iasp c Iminoaspartate  (cytosol)
   Genes: NP_214762 or NP_216111 or NP_217835 or NP_216068

688. h2s c+suchms c⇌hcys L c+succ c (SHSL2__cytop), EC 2.5.1.48
   suchms c O-Succinyl-L-homoserine + h2s c Hydrogen sulfide <=> hcys L c L-Homocysteine + succ c Succinate  (cytosol)
   Genes: NP_214905 or NP_215595 or NP_217857

689. hcys L c+mmet c→h c+2.0met L c (HCYSMT2__cytop), EC 2.1.1.10
   mmet c S-Methyl-L-methionine + hcys L c L-Homocysteine => h c H+ + 2 met L c L-Methionine  (cytosol)
   Genes: NP_216974

690. 5mthf c+hcys L c→h c+met L c+thf c (METS__cytop), EC 2.1.1.13
   hcys L c L-Homocysteine + 5mthf c 5-Methyltetrahydrofolate => h c H+ + met L c L-Methionine + thf c 5,6,7,8-Tetrahydrofolate  (cytosol)
   Genes: NP_215649 or NP_216640

691. 10fthf c+aicar c⇌fprica c+thf c (AICART__cytop), EC 2.1.2.3
   aicar c 5-Amino-1-(5-Phospho-D-ribosyl)imidazole-4-carboxamide + 10fthf c 10-Formyltetrahydrofolate <=> thf c 5,6,7,8-Tetrahydrofolate + fprica c 5-Formamido-1-(5-phospho-D-ribosyl)imidazole-4-carboxamide  (cytosol)
   Genes: NP_215472

692. h2o c+imp c⇌fprica c (IMPC__cytop), EC 3.5.4.10, 2.1.2.3
   imp c IMP C10H11N4O8P + h2o c H2O H2O <=> fprica c 5-Formamido-1-(5-phospho-D-ribosyl)imidazole-4-carboxamide  (cytosol)
   Genes: NP_215472

693. hcys L c+mhpglu c→met L c+hpglu c (MHPGLUT__cytop), EC 2.1.1.14
   hcys L c L-Homocysteine + mhpglu_c_5 Methyltetrahydropteroyltri L glutamate C25H36N8O12 => hpglu_c_Tetrahydropteroyltri L glutamate C24H34N8O12 + met L c L-Methionine  (cytosol)
   Genes: NP_215649

694. amet c+hcys L c→ahcys c+h c+met L c (HCYSMT__cytop), EC 2.1.1.10
   hcys L c L-Homocysteine + amet c S-Adenosyl-L-methionine => ahcys c S-Adenosyl-L-homocysteine + h c H+ + met L c L-Methionine  (cytosol)
   Genes: NP_216974

695. hcys L c+ser L c→cyst L c+h2o c (CYSTS__cytop), EC 4.2.1.22
   hcys L c L-Homocysteine + ser L c L-Serine => cyst L c L-Cystathionine + h2o c H2O H2O  (cytosol)
   Genes: YP_177868 or YP_177762 or YP_177782 or NP_215852

696. cyst L c+h2o c→2obut c+cys L c+nh4 c (CYSTGL__cytop), EC 4.4.1.1
   cyst L c L-Cystathionine + h2o c H2O H2O => 2obut c 2-Oxobutanoate + cys L c L-Cysteine + nh4 c Ammonium  (cytosol)
   Genes: NP_214905 or NP_215595 or NP_217857

697. atp c+cys L c+dxyl5p c+tyr L c→4mpetz c+ala L c+amp c+co2 c+h c+h2o c+ppi c+4hba c (THZPSN__cytop)
   tyr L c L-Tyrosine + dxyl5p c 1-deoxy-D-xylulose 5-phosphate + atp c ATP C10H12N5O13P3 + cys L c L-Cysteine => amp c AMP C10H12N5O7P + h c H+ + co2 c CO2 CO2 + ppi c Diphosphate + 4hba c 4-Hydroxy-benzyl alcohol + 4mpetz c 4-Methyl-5-(2-phosphoethyl)-thiazole + ala L c L-Alanine + h2o c H2O H2O  (cytosol)
   Genes: NP_217493

698. ala L c⇌ala D c (ALAR__cytop), EC 5.1.1.1
   ala L c L-Alanine <=> ala D c D-Alanine  (cytosol)
   Genes: NP_217940

699. ala D c+h2o c+o2 c→h2o2 c+nh4 c+pyr c (DALAOX__cytop), EC 1.4.3.3, 1.4.3.19
   ala D c D-Alanine + h2o c H2O H2O + o2 c O2 O2 => h2o2 c Hydrogen peroxide + pyr c Pyruvate + nh4 c Ammonium  (cytosol)
   Genes: NP_214929

700. 2400.0ala D c+2400.0atp c+2400.0h2o c+2400.0cdpglyc c+d12dg BS c→2400.0amp c+2400.0cmp c+4800.0h c+2400.0ppi c+lipo3 24 BS c (LIPO3S24_BS__cytop)
   2400 cdpglyc c CDPglycerol C12H19N3O13P2 + d12dg BS c Diglucosyl 1 2 diacylglycerol C4636H8672O1500 + 2400 ala D c D-Alanine + 2400 atp c ATP C10H12N5O13P3 + 2400 h2o c H2O H2O => 2400 amp c AMP C10H12N5O7P + 4800 h c H+ + 2400 cmp c CMP C9H12N3O8P + 2400 ppi c Diphosphate + lipo3 24 BS c Lipoteichoic acid n24 linked D alanine substituted C19036H39872N2400O18300P2400  (cytosol)

701. cmp c+h2o c→cytd c+pi c (NTD4__cytop), EC 3.1.3.5, 3.1.3.91
   cmp c CMP C9H12N3O8P + h2o c H2O H2O => pi c Phosphate + cytd c Cytidine  (cytosol)

702. atp c+cmp c⇌adp c+cdp c (CYTK1__cytop), EC 2.7.4.25, 2.7.4.14
   cmp c CMP C9H12N3O8P + atp c ATP C10H12N5O13P3 <=> adp c ADP C10H12N5O10P2 + cdp c CDP C9H12N3O11P2  (cytosol)
   Genes: NP_216228

703. cdp c+grxrd c→dcdp c+grxox c+h2o c (RNDR3b__cytop)
   cdp c CDP C9H12N3O11P2 + grxrd c Glutaredoxin (reduced) => dcdp c DCDP C9H12N3O10P2 + grxox c Glutaredoxin (oxidized) + h2o c H2O H2O  (cytosol)

704. atp c+cdp c⇌adp c+ctp c (NDPK3__cytop), EC 2.7.4.6
   cdp c CDP C9H12N3O11P2 + atp c ATP C10H12N5O13P3 <=> adp c ADP C10H12N5O10P2 + ctp c CTP C9H12N3O14P3  (cytosol)
   Genes: NP_216961

705. ctp c+h2o c→cmp c+h c+ppi c (NTPP4__cytop), EC 3.6.1.8, 3.6.1.9, 3.6.1.65
   ctp c CTP C9H12N3O14P3 + h2o c H2O H2O => h c H+ + cmp c CMP C9H12N3O8P + ppi c Diphosphate  (cytosol)
   Genes: NP_215676

706. cmp c+h2o c→csn c+r5p c (CMPN__cytop), EC 3.2.2.10
   cmp c CMP C9H12N3O8P + h2o c H2O H2O => r5p c Alpha-D-Ribose 5-phosphate + csn c Cytosine  (cytosol)

707. 4ppan c+ctp c+cys L c→4ppcys c+cmp c+h c+ppi c (PPNCL2__cytop), EC 6.3.2.5
   4ppan c D-4'-Phosphopantothenate + ctp c CTP C9H12N3O14P3 + cys L c L-Cysteine => h c H+ + cmp c CMP C9H12N3O8P + ppi c Diphosphate + 4ppcys c N-((R)-4-Phosphopantothenoyl)-L-cysteine  (cytosol)
   Genes: NP_215907

708. 4ppan c+ctp c+cys L c→4ppcys c+cdp c+h c+pi c (PPNCL__cytop), EC 6.3.2.5
   4ppan c D-4'-Phosphopantothenate + ctp c CTP C9H12N3O14P3 + cys L c L-Cysteine => pi c Phosphate + h c H+ + cdp c CDP C9H12N3O11P2 + 4ppcys c N-((R)-4-Phosphopantothenoyl)-L-cysteine  (cytosol)
   Genes: NP_215907

709. cdp c+trdrd c→dcdp c+h2o c+trdox c (RNDR3__cytop), EC 1.17.4.1
   cdp c CDP C9H12N3O11P2 + trdrd c Reduced thioredoxin => dcdp c DCDP C9H12N3O10P2 + trdox c Oxidized thioredoxin + h2o c H2O H2O  (cytosol)

710. 45.0ala D c+45.0atp c+45.0h2o c+uacgam c+uacmam c+45.0cdpglyc c→45.0amp c+45.0cmp c+91.0h c+45.0ppi c+udp c+ump c+gtca2 45 BS c (TECA2S45__cytop)
   uacmam c UDP-N-acetyl-D-mannosamine + 45 cdpglyc c CDPglycerol C12H19N3O13P2 + uacgam c UDP-N-acetyl-D-glucosamine + 45 ala D c D-Alanine + 45 atp c ATP C10H12N5O13P3 + 45 h2o c H2O H2O => 45 amp c AMP C10H12N5O7P + 91 h c H+ + 45 cmp c CMP C9H12N3O8P + gtca2 45 BS c Glycerol teichoic acid n45 unlinked D ala substituted C286H612N47O328P46 + 45 ppi c Diphosphate + udp c UDP C9H11N2O12P2 + ump c UMP C9H11N2O9P  (cytosol)

711. grxrd c+udp c→dudp c+grxox c+h2o c (RNDR4b__cytop)
   grxrd c Glutaredoxin (reduced) + udp c UDP C9H11N2O12P2 => dudp c DUDP C9H11N2O11P2 + grxox c Glutaredoxin (oxidized) + h2o c H2O H2O  (cytosol)

712. atp c+udp c⇌adp c+utp c (NDPK2__cytop), EC 2.7.4.6
   udp c UDP C9H11N2O12P2 + atp c ATP C10H12N5O13P3 <=> utp c UTP C9H11N2O15P3 + adp c ADP C10H12N5O10P2  (cytosol)
   Genes: NP_216961

713. atp c+gln L c+h2o c+utp c→adp c+ctp c+glu L c+2.0h c+pi c (CTPS2__cytop), EC 6.3.4.2
   utp c UTP C9H11N2O15P3 + atp c ATP C10H12N5O13P3 + h2o c H2O H2O + gln L c L-Glutamine => pi c Phosphate + adp c ADP C10H12N5O10P2 + 2 h c H+ + glu L c L-Glutamate + ctp c CTP C9H12N3O14P3  (cytosol)
   Genes: NP_216215

714. akg c+val L c⇌3mob c+glu L c (VALTA__cytop), EC 2.6.1.6, 2.6.1.42
   akg c 2-Oxoglutarate + val L c L-Valine <=> 3mob c 3-Methyl-2-oxobutanoate + glu L c L-Glutamate  (cytosol)
   Genes: NP_216726

715. glu D c⇌glu L c (GLUR__cytop), EC 5.1.1.3
   glu D c D-Glutamate <=> glu L c L-Glutamate  (cytosol)
   Genes: NP_215854

716. akg c+leu L c⇌4mop c+glu L c (LEUTA__cytop), EC 2.6.1.6, 2.6.1.42, 2.6.1.67
   akg c 2-Oxoglutarate + leu L c L-Leucine <=> glu L c L-Glutamate + 4mop c 4-Methyl-2-oxopentanoate  (cytosol)
   Genes: NP_216726

717. 4mop c+glu L c→akg c+leu L c (LEUTAi__cytop), EC 2.6.1.6, 2.6.1.42, 2.6.1.67
   glu L c L-Glutamate + 4mop c 4-Methyl-2-oxopentanoate => akg c 2-Oxoglutarate + leu L c L-Leucine  (cytosol)
   Genes: NP_216726

718. akg c+o2 c+taur c→aacald c+co2 c+h c+so3 c+succ c (TAUDO__cytop), EC 1.14.11.17
   akg c 2-Oxoglutarate + taur c Taurine C2H7NO3S + o2 c O2 O2 => h c H+ + co2 c CO2 CO2 + succ c Succinate + so3 c Sulfite + aacald c Aminoacetaldehyde  (cytosol)
   Genes: NP_217923 or NP_214611

719. q8 c+succ c→fum c+q8h2 c (SUCDi__cytop)
   succ c Succinate + q8 c Ubiquinone-8 => fum c Fumarate + q8h2 c Ubiquinol-8  (cytosol)

720. fum c+h2o c⇌mal L c (FUM__cytop), EC 4.2.1.2
   fum c Fumarate + h2o c H2O H2O <=> mal L c L-Malate  (cytosol)
   Genes: NP_215614

721. mal L c+q8 c→oaa c+q8h2 c (MDH2__cytop)
   mal L c L-Malate + q8 c Ubiquinone-8 => oaa c Oxaloacetate + q8h2 c Ubiquinol-8  (cytosol)
   Genes: NP_217368

722. mal L c+nad c→co2 c+nadh c+pyr c (ME1__cytop), EC 1.1.1.38, 1.1.1.39
   nad c Nicotinamide adenine dinucleotide + mal L c L-Malate => nadh c Nicotinamide adenine dinucleotide - reduced + co2 c CO2 CO2 + pyr c Pyruvate  (cytosol)
   Genes: NP_216848

723. mal L c+mqn8 c→mql8 c+oaa c (MDH3__cytop)
   mqn8 c Menaquinone 8 + mal L c L-Malate => mql8 c Menaquinol 8 + oaa c Oxaloacetate  (cytosol)
   Genes: NP_217368

724. 25aics c⇌aicar c+fum c (ADSL2r__cytop), EC 4.3.2.2
   25aics c (S)-2-[5-Amino-1-(5-phospho-D-ribosyl)imidazole-4-carboxamido]succinate <=> aicar c 5-Amino-1-(5-Phospho-D-ribosyl)imidazole-4-carboxamide + fum c Fumarate  (cytosol)
   Genes: NP_215291

725. 15dap c+akg c→glu L c+h c+h2o c+pprdn c (DAPAT__cytop)
   akg c 2-Oxoglutarate + 15dap c 1,5-Diaminopentane => h c H+ + glu L c L-Glutamate + pprdn c Piperideine + h2o c H2O H2O  (cytosol)

726. acorn c+akg c⇌acg5sa c+glu L c (ACOTA__cytop), EC 2.6.1.11
   akg c 2-Oxoglutarate + acorn c N2-Acetyl-L-ornithine <=> glu L c L-Glutamate + acg5sa c N-Acetyl-L-glutamate 5-semialdehyde  (cytosol)
   Genes: NP_216171 or NP_216084 or NP_217105 or NP_217807

727. atp c+glu L c→adp c+glu5p c (GLU5K__cytop), EC 2.7.2.11
   glu L c L-Glutamate + atp c ATP C10H12N5O13P3 => adp c ADP C10H12N5O10P2 + glu5p c L-Glutamate 5-phosphate  (cytosol)
   Genes: NP_216955

728. glu L c+2kmb c→akg c+met L c (UNK3__cytop), EC 2.6.1.57, 2.6.1.5
   glu L c L-Glutamate + 2kmb c 2-keto-4-methylthiobutyrate => akg c 2-Oxoglutarate + met L c L-Methionine  (cytosol)

729. akg c+orn L c→glu L c+glu5sa c (ORNTA_1__cytop), EC 2.6.1.13
   akg c 2-Oxoglutarate + orn__L_c_L Ornithine C5H13N2O2 => glu L c L-Glutamate + glu5sa c L-Glutamate 5-semialdehyde  (cytosol)
   Genes: NP_216171 or NP_217105 or NP_217807 or NP_217846

730. glu L c+imacp c→akg c+hisp c (HSTPT__cytop), EC 2.6.1.9
   glu L c L-Glutamate + imacp c 3-(Imidazol-4-yl)-2-oxopropyl phosphate => akg c 2-Oxoglutarate + hisp c L-Histidinol phosphate  (cytosol)
   Genes: YP_177823 or NP_218289

731. glu L c+2oxoadp c←akg c+L2aadp c (AATA__cytop), EC 2.6.1.39
   akg c 2-Oxoglutarate + L2aadp c L 2 Aminoadipate C6H10NO4 => glu L c L-Glutamate + 2oxoadp c 2 Oxoadipate C6H6O5  (cytosol)

732. atp c+leu L c+trnaleu c→amp c+leutrna c+ppi c (LEUTRS__cytop), EC 6.1.1.4
   leu L c L-Leucine + trnaleu c TRNA(Leu) + atp c ATP C10H12N5O13P3 => amp c AMP C10H12N5O7P + leutrna c L-Leucyl-tRNA(Leu) + ppi c Diphosphate  (cytosol)
   Genes: NP_214555

733. trdrd c+utp c→dutp c+h2o c+trdox c (RNTR4__cytop), EC 1.17.4.2
   utp c UTP C9H11N2O15P3 + trdrd c Reduced thioredoxin => trdox c Oxidized thioredoxin + dutp c DUTP C9H11N2O14P3 + h2o c H2O H2O  (cytosol)

734. atp c+ump c⇌adp c+udp c (UMPK__cytop), EC 2.7.4.22, 2.7.4.14, 2.7.4.4
   atp c ATP C10H12N5O13P3 + ump c UMP C9H11N2O9P <=> adp c ADP C10H12N5O10P2 + udp c UDP C9H11N2O12P2  (cytosol)
   Genes: NP_216228 or NP_215247 or NP_217399

735. trdrd c+udp c→dudp c+h2o c+trdox c (RNDR4__cytop), EC 1.17.4.1
   udp c UDP C9H11N2O12P2 + trdrd c Reduced thioredoxin => dudp c DUDP C9H11N2O11P2 + trdox c Oxidized thioredoxin + h2o c H2O H2O  (cytosol)

736. h2o c+ump c→pi c+uri c (NTD2__cytop), EC 3.1.3.5
   h2o c H2O H2O + ump c UMP C9H11N2O9P => pi c Phosphate + uri c Uridine  (cytosol)

737. ala L c+atp c+uamr c→adp c+h c+pi c+uama c (UAMAS__cytop), EC 6.3.2.8
   uamr c UDP-N-acetylmuramate + ala L c L-Alanine + atp c ATP C10H12N5O13P3 => pi c Phosphate + adp c ADP C10H12N5O10P2 + h c H+ + uama c UDP-N-acetylmuramoyl-L-alanine  (cytosol)
   Genes: NP_216668

738. atp c+glu D c+uama c→adp c+h c+pi c+uamag c (UAMAGS__cytop), EC 6.3.2.9
   uama c UDP-N-acetylmuramoyl-L-alanine + glu D c D-Glutamate + atp c ATP C10H12N5O13P3 => pi c Phosphate + adp c ADP C10H12N5O10P2 + h c H+ + uamag c UDP-N-acetylmuramoyl-L-alanyl-D-glutamate  (cytosol)
   Genes: NP_216671

739. ala L c+pydx5p c→pyam5p c+pyr c (ALATA_L2__cytop)
   pydx5p c Pyridoxal 5'-phosphate + ala L c L-Alanine => pyam5p c Pyridoxamine 5'-phosphate + pyr c Pyruvate  (cytosol)

740. h2o c+pyam5p c→pi c+pydam c (HYPOE__cytop), EC 3.1.3.74
   pyam5p c Pyridoxamine 5'-phosphate + h2o c H2O H2O => pi c Phosphate + pydam c Pyridoxamine  (cytosol)

741. atp c+pydam c→adp c+h c+pyam5p c (PYDAMK__cytop), EC 2.7.1.35
   pydam c Pyridoxamine + atp c ATP C10H12N5O13P3 => adp c ADP C10H12N5O10P2 + h c H+ + pyam5p c Pyridoxamine 5'-phosphate  (cytosol)

742. ala L c+h2o c+nad c→h c+nadh c+nh4 c+pyr c (ALAD_L__cytop), EC 1.4.1.1
   nad c Nicotinamide adenine dinucleotide + ala L c L-Alanine + h2o c H2O H2O => h c H+ + nadh c Nicotinamide adenine dinucleotide - reduced + pyr c Pyruvate + nh4 c Ammonium  (cytosol)
   Genes: NP_217296

743. atp c+cys L c+trnacys c→amp c+cystrna c+ppi c (CYSTRS__cytop), EC 6.1.1.15, 6.1.1.16
   trnacys c TRNA(Cys) + atp c ATP C10H12N5O13P3 + cys L c L-Cysteine => amp c AMP C10H12N5O7P + cystrna c L-Cysteinyl-tRNA(Cys) + ppi c Diphosphate  (cytosol)
   Genes: NP_216646 or YP_177992

744. cys L c+h2o c→h2s c+nh4 c+pyr c (CYSDS__cytop), EC 4.4.1.8, 4.4.1.1, 4.4.1.28
   cys L c L-Cysteine + h2o c H2O H2O => pyr c Pyruvate + h2s c Hydrogen sulfide + nh4 c Ammonium  (cytosol)
   Genes: NP_214905 or NP_215595 or NP_217857

745. h2s c+ser L c⇌cys L c+h2o c (CYS__cytop), EC 4.4.1.1, 4.2.1.22
   h2s c Hydrogen sulfide + ser L c L-Serine <=> cys L c L-Cysteine + h2o c H2O H2O  (cytosol)
   Genes: YP_177782

746. cys L c+suchms c→cyst L c+h c+succ c (SHSL1__cytop), EC 2.5.1.48
   suchms c O-Succinyl-L-homoserine + cys L c L-Cysteine => h c H+ + cyst L c L-Cystathionine + succ c Succinate  (cytosol)
   Genes: NP_214905 or NP_215595 or NP_217857

747. cyst L c+h2o c→hcys L c+nh4 c+pyr c (CYSTL__cytop), EC 4.4.1.8
   cyst L c L-Cystathionine + h2o c H2O H2O => hcys L c L-Homocysteine + pyr c Pyruvate + nh4 c Ammonium  (cytosol)
   Genes: NP_218082 or NP_214905 or NP_215595 or NP_216810 or NP_214589 or NP_217857

748. acser c+h2s c→ac c+cys L c+h c (CYSS__cytop), EC 2.5.1.65, 2.5.1.47
   acser c O-Acetyl-L-serine + h2s c Hydrogen sulfide => ac c Acetate + h c H+ + cys L c L-Cysteine  (cytosol)
   Genes: YP_177868 or NP_218201 or YP_177762 or NP_215852

749. chor c⇌ichor c (ICHORS__cytop), EC 5.4.4.2
   chor c Chorismate <=> ichor c Isochorismate  (cytosol)
   Genes: NP_217731

750. chor c→ichor c (ICHORS_copy2__cytop), EC 5.4.4.2
   chor c Chorismate => ichor c Isochorismate  (cytosol)
   Genes: NP_217731

751. chor c+gln L c→anth c+glu L c+h c+pyr c (ANS__cytop), EC 4.1.3.27
   chor c Chorismate + gln L c L-Glutamine => anth c Anthranilate + h c H+ + glu L c L-Glutamate + pyr c Pyruvate  (cytosol)
   Genes: NP_216125

752. anth c+prpp c→ppi c+pran c (ANPRT__cytop), EC 2.4.2.18
   anth c Anthranilate + prpp c 5-Phospho-alpha-D-ribose 1-diphosphate => pran c N-(5-Phospho-D-ribosyl)anthranilate + ppi c Diphosphate  (cytosol)
   Genes: NP_216708

753. h2o c+nmn c→h c+ncam c+r5p c (NMNN__cytop), EC 3.2.2.14
   nmn c NMN C11H14N2O8P + h2o c H2O H2O => ncam c Nicotinamide + r5p c Alpha-D-Ribose 5-phosphate + h c H+  (cytosol)

754. h2o c+ncam c→nac c+nh4 c (NNAM__cytop), EC 3.5.1.19
   ncam c Nicotinamide + h2o c H2O H2O => nac c Nicotinate + nh4 c Ammonium  (cytosol)
   Genes: NP_216559

755. h2o c+nad c+ddcal c→ddca c+2.0h c+nadh c (ALDD12__cytop)
   nad c Nicotinamide adenine dinucleotide + h2o c H2O H2O + ddcal c Dodecanal C12H24O => 2 h c H+ + nadh c Nicotinamide adenine dinucleotide - reduced + ddca c Dodecanoate (n-C12:0)  (cytosol)
   Genes: NP_215267 or YP_177953 or NP_214972 or NP_215703 or NP_214737 or NP_215282 or NP_214748 or NP_214661 or NP_217374 or NP_216247

756. 3.0h2o c+2.0nad c+dkmpp c→for c+4.0h c+2.0nadh c+pi c+2kmb c (DKMPPD3__cytop)
   dkmpp c 2,3-diketo-5-methylthio-1-phosphopentane + 2 nad c Nicotinamide adenine dinucleotide + 3 h2o c H2O H2O => pi c Phosphate + for c Formate + 4 h c H+ + 2 nadh c Nicotinamide adenine dinucleotide - reduced + 2kmb c 2-keto-4-methylthiobutyrate  (cytosol)

757. asp L c+2kmb c→met L c+oaa c (UNK5__cytop)
   asp L c L-Aspartate + 2kmb c 2-keto-4-methylthiobutyrate => met L c L-Methionine + oaa c Oxaloacetate  (cytosol)
   Genes: NP_218082 or NP_214851 or NP_216810 or NP_214589 or NP_215373 or NP_215694

758. nad c+zym int1 c→co2 c+h c+nadh c+zym int2 c (C3STDH2__cytop), EC 5.3.3.1
   nad c Nicotinamide adenine dinucleotide + zym int1 c Zymosterol intermediate 1 C28H44O3 => h c H+ + nadh c Nicotinamide adenine dinucleotide - reduced + co2 c CO2 CO2 + zym int2 c Zymosterol intermediate 2 C27H42O  (cytosol)
   Genes: NP_215622

759. nad c+bz12diol c→co2 c+nadh c+catechol c (BZDIOLDH__cytop), EC 1.3.1.25
   nad c Nicotinamide adenine dinucleotide + bz12diol c Cis-1,2-Dihydroxycyclohexa-3,5-diene-1-carboxylate => nadh c Nicotinamide adenine dinucleotide - reduced + co2 c CO2 CO2 + catechol c Catechol  (cytosol)
   Genes: NP_217373 or NP_215999 or NP_217601 or NP_215442 or NP_218047 or NP_215201 or YP_177905 or NP_215283 or NP_216230 or NP_215866 or NP_216457 or NP_216444 or NP_218076 or NP_217266

760. mal D c+nad c→co2 c+nadh c+pyr c (MALDDH__cytop), EC 1.1.1.83
   nad c Nicotinamide adenine dinucleotide + mal D c D-Malate => nadh c Nicotinamide adenine dinucleotide - reduced + co2 c CO2 CO2 + pyr c Pyruvate  (cytosol)
   Genes: NP_217511

761. air c+h2o c+nad c→4ampm c+2.0for c+3.0h c+nadh c (AMPMS2__cytop)
   nad c Nicotinamide adenine dinucleotide + air c 5-amino-1-(5-phospho-D-ribosyl)imidazole + h2o c H2O H2O => 2 for c Formate + 3 h c H+ + nadh c Nicotinamide adenine dinucleotide - reduced + 4ampm c 4-Amino-2-methyl-5-phosphomethylpyrimidine  (cytosol)
   Genes: NP_214937

762. nad c+sbt D c→fru c+h c+nadh c (SBTD_D2__cytop), EC 1.1.1.14, 1.1.1.15
   nad c Nicotinamide adenine dinucleotide + sbt D c D-Sorbitol => fru c D-Fructose + h c H+ + nadh c Nicotinamide adenine dinucleotide - reduced  (cytosol)
   Genes: NP_216411 or YP_177754 or NP_216775 or YP_177699 or NP_217561 or NP_217602 or NP_216046

763. atp c+fru c→adp c+f6p c+h c (HEX7__cytop), EC 2.7.1.1, 2.7.1.4
   fru c D-Fructose + atp c ATP C10H12N5O13P3 => adp c ADP C10H12N5O10P2 + h c H+ + f6p c D-Fructose 6-phosphate  (cytosol)
   Genes: NP_215164

764. h2o c+nad c+pacald c→2.0h c+nadh c+pac c (ALDD19xr__cytop), EC 1.2.1.5, 1.2.1.39
   nad c Nicotinamide adenine dinucleotide + pacald c Phenylacetaldehyde + h2o c H2O H2O => 2 h c H+ + nadh c Nicotinamide adenine dinucleotide - reduced + pac c Phenylacetic acid  (cytosol)
   Genes: NP_215267 or YP_177953 or NP_214972 or NP_215703 or NP_214737 or NP_215282 or NP_214748 or NP_214661 or NP_216247 or NP_217374

765. h2o c+lald L c+nad c→2.0h c+lac L c+nadh c (LCADi__cytop), EC 1.2.1.22
   nad c Nicotinamide adenine dinucleotide + lald L c L-Lactaldehyde + h2o c H2O H2O => 2 h c H+ + nadh c Nicotinamide adenine dinucleotide - reduced + lac L c L-Lactate  (cytosol)
   Genes: NP_215267 or YP_177953 or NP_214972 or NP_215703 or NP_214737 or NP_215282 or NP_214748 or NP_214661 or NP_216247 or NP_217374

766. lac L c+q8 c→pyr c+q8h2 c (L_LACD2__cytop), EC 1.1.2.3
   lac L c L-Lactate + q8 c Ubiquinone-8 => q8h2 c Ubiquinol-8 + pyr c Pyruvate  (cytosol)
   Genes: NP_216388 or NP_215208

767. h2o c+nad c+ptal c→2.0h c+nadh c+pta c (ALDD5__cytop), EC 1.2.1.3, 1.2.1.24, 1.2.1.19
   nad c Nicotinamide adenine dinucleotide + ptal c Pentanal + h2o c H2O H2O => 2 h c H+ + nadh c Nicotinamide adenine dinucleotide - reduced + pta c Pentanoate  (cytosol)
   Genes: NP_215267 or YP_177953 or NP_214972 or NP_215703 or NP_214737 or NP_215282 or NP_214748 or NP_214661 or NP_216247 or NP_217374

768. nad c+pphn c→34hpp c+co2 c+nadh c (PPND__cytop), EC 1.3.1.12
   pphn c Prephenate + nad c Nicotinamide adenine dinucleotide => nadh c Nicotinamide adenine dinucleotide - reduced + co2 c CO2 CO2 + 34hpp c 3-(4-Hydroxyphenyl)pyruvate  (cytosol)

769. 3hdcoa c+nad c→3odcoa c+h c+nadh c (HACD4i__cytop), EC 1.1.1.211, 1.1.1.35
   nad c Nicotinamide adenine dinucleotide + 3hdcoa c (S)-3-Hydroxydecanoyl-CoA => h c H+ + nadh c Nicotinamide adenine dinucleotide - reduced + 3odcoa c 3-Oxodecanoyl-CoA  (cytosol)
   Genes: NP_215375

770. h2o c+nad c+udcal c→2.0h c+nadh c+udca c (ALDD11__cytop), EC 1.2.1.19
   nad c Nicotinamide adenine dinucleotide + udcal c Undecanal C11H22O + h2o c H2O H2O => 2 h c H+ + nadh c Nicotinamide adenine dinucleotide - reduced + udca c Undecanoate C11H21O2  (cytosol)
   Genes: NP_215267 or YP_177953 or NP_214972 or NP_215703 or NP_214737 or NP_215282 or NP_214748 or NP_214661 or NP_216247 or NP_217374

771. h2o c+nad c+ptdcal c→2.0h c+nadh c+ptdca c (ALDD15__cytop)
   ptdcal c Pentadecanal C15H30O + nad c Nicotinamide adenine dinucleotide + h2o c H2O H2O => 2 h c H+ + nadh c Nicotinamide adenine dinucleotide - reduced + ptdca c Pentadecanoate C150 C15H29O2  (cytosol)
   Genes: NP_215267 or YP_177953 or NP_214972 or NP_215703 or NP_214737 or NP_215282 or NP_214748 or NP_214661 or NP_216247 or NP_217374

772. h2o c+histd c+2.0nad c→3.0h c+his L c+2.0nadh c (HISTD__cytop), EC 1.1.1.23
   histd c L-Histidinol + 2 nad c Nicotinamide adenine dinucleotide + h2o c H2O H2O => 3 h c H+ + 2 nadh c Nicotinamide adenine dinucleotide - reduced + his L c L-Histidine  (cytosol)
   Genes: NP_216115

773. atp c+his L c+trnahis c→amp c+histrna c+ppi c (HISTRS__cytop), EC 6.1.1.21
   his L c L-Histidine + trnahis c TRNA(His) + atp c ATP C10H12N5O13P3 => amp c AMP C10H12N5O7P + ppi c Diphosphate + histrna c L-Histidyl-tRNA(His)  (cytosol)
   Genes: NP_217096

774. h2o c+nad c+sucgsa c→2.0h c+nadh c+sucglu c (SGSAD__cytop), EC 1.2.1.71
   nad c Nicotinamide adenine dinucleotide + sucgsa c N2-Succinyl-L-glutamate 5-semialdehyde + h2o c H2O H2O => 2 h c H+ + nadh c Nicotinamide adenine dinucleotide - reduced + sucglu c N2-Succinyl-L-glutamate  (cytosol)
   Genes: NP_215267 or YP_177953 or NP_214972 or NP_214737 or NP_215282 or NP_214748 or NP_216247 or NP_217374

775. h2o c+nad c+nonal c→2.0h c+nadh c+nona c (ALDD9__cytop)
   nonal c Nonanal C9H18O + nad c Nicotinamide adenine dinucleotide + h2o c H2O H2O => 2 h c H+ + nadh c Nicotinamide adenine dinucleotide - reduced + nona c Nonanoate C9H17O2  (cytosol)
   Genes: NP_215267 or YP_177953 or NP_214972 or NP_215703 or NP_214737 or NP_215282 or NP_214748 or NP_214661 or NP_216247 or NP_217374

776. nad c+4mzym int1 c→co2 c+h c+nadh c+4mzym int2 c (C3STDH1__cytop), EC 5.3.3.1
   nad c Nicotinamide adenine dinucleotide + 4mzym int1 c 4 Methylzymosterol intermediate 1 C29H46O3 => h c H+ + nadh c Nicotinamide adenine dinucleotide - reduced + co2 c CO2 CO2 + 4mzym int2 c 4 Methylzymosterol intermediate 2 C28H44O  (cytosol)
   Genes: NP_215622

777. h2o c+nad c+amacald c→gly c+h c+nadh c (ALDD31_1__cytop)
   amacald c Aminoacetaldehyde C2H5NO + nad c Nicotinamide adenine dinucleotide + h2o c H2O H2O => h c H+ + nadh c Nicotinamide adenine dinucleotide - reduced + gly c Glycine  (cytosol)
   Genes: NP_215267 or YP_177953 or NP_214972 or NP_215703 or NP_214737 or NP_215282 or NP_214748 or NP_214661 or NP_216247 or NP_217374

778. h2o c+nad c+5cmhmsa c→2.0h c+nadh c+5cmhm c (CMCMSAD__cytop), EC 1.2.1.60, 1.1.1.312
   5cmhmsa c 2-Hydroxy-5-carboxymethylmuconate-Semialdehyde + nad c Nicotinamide adenine dinucleotide + h2o c H2O H2O => 2 h c H+ + nadh c Nicotinamide adenine dinucleotide - reduced + 5cmhm c 5-Carboxymethyl-2-hydroxymuconate  (cytosol)
   Genes: NP_215267 or YP_177953 or NP_214972 or NP_215703 or NP_214737 or NP_215282 or NP_214748 or NP_214661 or NP_216247 or NP_217374

779. h2o c+nad c+ocdcal c→2.0h c+nadh c+ocdca c (ALDD18__cytop)
   nad c Nicotinamide adenine dinucleotide + ocdcal c Octadecanal C18H36O + h2o c H2O H2O => 2 h c H+ + nadh c Nicotinamide adenine dinucleotide - reduced + ocdca c Octadecanoate (n-C18:0)  (cytosol)
   Genes: NP_215267 or YP_177953 or NP_214972 or NP_215703 or NP_214737 or NP_215282 or NP_214748 or NP_214661 or NP_216247 or NP_217374

780. atp c+pydx c→adp c+h c+pydx5p c (PYDXK__cytop), EC 2.7.1.35
   pydx c Pyridoxal + atp c ATP C10H12N5O13P3 => adp c ADP C10H12N5O10P2 + pydx5p c Pyridoxal 5'-phosphate + h c H+  (cytosol)

781. h2o c+4.0ppbng c→hmbil c+4.0nh4 c (HMBS__cytop), EC 4.3.1.8, 2.5.1.61
   4 ppbng c Porphobilinogen + h2o c H2O H2O => hmbil c Hydroxymethylbilane + 4 nh4 c Ammonium  (cytosol)
   Genes: NP_215024

782. prpp c+ura c→ppi c+ump c (UPPRT__cytop), EC 2.4.2.9
   ura c Uracil + prpp c 5-Phospho-alpha-D-ribose 1-diphosphate => ppi c Diphosphate + ump c UMP C9H11N2O9P  (cytosol)
   Genes: NP_217826

783. pep c+uacgam c→pi c+uaccg c (UAGCVT__cytop), EC 2.5.1.7
   uacgam c UDP-N-acetyl-D-glucosamine + pep c Phosphoenolpyruvate => pi c Phosphate + uaccg c UDP-N-acetyl-3-O-(1-carboxyvinyl)-D-glucosamine  (cytosol)
   Genes: NP_215831

784. 2pg c⇌3pg c (PGM__cytop), EC 5.4.2.1, 5.4.2.12, 5.4.2.11
   2pg c D-Glycerate 2-phosphate <=> 3pg c 3-Phospho-D-glycerate  (cytosol)
   Genes: YP_177731

785. atp c+pro L c+trnapro c→amp c+ppi c+protrna c (PROTRS__cytop), EC 6.1.1.15
   trnapro c TRNA(Pro) + pro L c L-Proline + atp c ATP C10H12N5O13P3 => amp c AMP C10H12N5O7P + protrna c L-Prolyl-tRNA(Pro) + ppi c Diphosphate  (cytosol)
   Genes: NP_217361

786. succoa c+3oxoadp c→oxadpcoa c+succ c (3OADPCOAT__cytop), EC 2.8.3.6
   3oxoadp c 3-Oxoadipate + succoa c Succinyl-CoA => succ c Succinate + oxadpcoa c 3-Oxoadipyl-CoA  (cytosol)

787. tdecoa c→td2coa c (CTECOAI6__cytop), EC 5.3.3.8
   tdecoa c Tetradecenoyl-CoA (n-C14:1CoA) => td2coa c Trans-Tetradec-2-enoyl-CoA  (cytosol)
   Genes: NP_215375

788. 3htdcoa c⇌h2o c+td2coa c (ECOAH6__cytop), EC 4.2.1.17, 4.2.1.74
   3htdcoa c (S)-3-Hydroxytetradecanoyl-CoA <=> td2coa c Trans-Tetradec-2-enoyl-CoA + h2o c H2O H2O  (cytosol)
   Genes: NP_215420 or NP_215486 or NP_218033 or NP_217347 or NP_214736 or NP_218291 or NP_217555 or NP_217195 or NP_217002 or NP_215586 or NP_215658 or NP_215657 or NP_215375

789. LalaDgluMdapDala c+atp c+uamr c→adp c+h c+pi c+um4p c (UM4PL__cytop)
   uamr c UDP-N-acetylmuramate + LalaDgluMdapDala c L-alanine-D-glutamate-meso-2,6-diaminoheptanedioate-D-alanine + atp c ATP C10H12N5O13P3 => pi c Phosphate + adp c ADP C10H12N5O10P2 + h c H+ + um4p c UDP-N-acetylmuramoyl-L-alanyl-D-gamma-glutamyl-meso-2,6-diaminopimelate-D-alanine  (cytosol)
   Genes: NP_216668